One subsystem of gapfilled_cpd00149_c0 (C-CoMP-STC/GEM-mit1002), a genome-scale metabolic model of an organism or community that the file does not name: 26 reactions and 28 genes.
The model file names no subsystems; reactions are grouped by the subsystem or pathway that their identifiers have in BiGG, VMH, KEGG or MetaCyc, so a group may be only a fragment of its pathway.

1. N-Acetyl-L-aspartate amidohydrolase, EC 3.5.1.15
   H2O + N-Acetyl-L-aspartate <=> Acetate + L-Aspartate  (cytosol)
   Genes: 2912

2. L-Aspartic acid:oxygen oxidoreductase (deaminating), EC 1.4.3.16, 1.4.3.2
   H2O + O2 + L-Aspartate => NH3 + H2O2 + Oxaloacetate  (cytosol)
   Genes: 2630

3. L-Aspartate:2-oxoglutarate aminotransferase, EC 2.6.1.1
   2-Oxoglutarate + L-Aspartate <=> L-Glutamate + Oxaloacetate  (cytosol)
   Genes: 2073 or 2183

4. L-Alanine:2-oxoglutarate aminotransferase, EC 2.6.1.2
   2-Oxoglutarate + L-Alanine <=> Pyruvate + L-Glutamate  (cytosol)
   Genes: 2222

5. L-Alanine:glyoxylate aminotransferase, EC 2.6.1.44
   L-Alanine + Glyoxalate <=> Pyruvate + Glycine  (cytosol)
   Genes: 1940 or 1527

6. L-Alanine:NAD+ oxidoreductase (deaminating), EC 1.4.1.1
   H2O + NAD + L-Alanine <=> NADH + NH3 + Pyruvate + H+  (cytosol)
   Genes: 2098

7. 4-aminobutyrate transaminase (pyruvate dependent), EC 2.6.1.-, 2.6.1.19, 2.6.1.96
   Pyruvate + GABA <=> L-Alanine + 4-Oxobutanoate  (cytosol)

8. Succinate-semialdehyde:NAD+ oxidoreductase, EC 1.2.1.16, 1.2.1.24
   H2O + NAD + 4-Oxobutanoate => NADH + Succinate + 2 H+  (cytosol)
   Genes: 3868

9. Succinate-semialdehyde:NADP+ oxidoreductase, EC 1.2.1.16, 1.2.1.79
   H2O + NADP + 4-Oxobutanoate <=> NADPH + Succinate + 2 H+  (cytosol)

10. 4-Aminobutanoate:2-oxoglutarate aminotransferase, EC 2.6.1.19
   2-Oxoglutarate + GABA <=> L-Glutamate + 4-Oxobutanoate  (cytosol)

11. L-glutamine:D-fructose-6-phosphate isomerase (deaminating), EC 2.6.1.16
   L-Glutamine + D-fructose-6-phosphate <=> L-Glutamate + D-Glucosamine phosphate  (cytosol)
   Genes: 3775

12. L-Glutamate:NAD+ oxidoreductase (deaminating), EC 1.4.1.2, 1.4.1.3, 1.4.1.4
   H2O + NAD + L-Glutamate <=> NADH + NH3 + 2-Oxoglutarate + H+  (cytosol)
   Genes: 1953

13. L-Glutamate:NADP+ oxidoreductase (deaminating), EC 1.4.1.3, 1.4.1.4
   H2O + NADP + L-Glutamate <=> NADPH + NH3 + 2-Oxoglutarate + H+  (cytosol)
   Genes: 3136 or 1798 or 3033 or 3034

14. L-Glutamate:NADP+ oxidoreductase (transaminating), EC 1.4.1.13
   NADP + 2 L-Glutamate <=> NADPH + 2-Oxoglutarate + L-Glutamine + H+  (cytosol)
   Genes: 3034 and 3033

15. L-aspartate:L-glutamine amido-ligase (AMP-forming), EC 6.3.5.4
   H2O + ATP + L-Aspartate + L-Glutamine => PPi + AMP + L-Glutamate + 2 H+ + L-Asparagine  (cytosol)
   Genes: 2756 or 1227

16. L-Glutamate:ammonia ligase (ADP-forming), EC 6.3.1.2
   ATP + NH3 + L-Glutamate => ADP + Phosphate + L-Glutamine + H+  (cytosol)
   Genes: 3079

17. L-Glutamine amidohydrolase, EC 3.5.1.2, 3.5.1.38, 6.3.5.4
   H2O + L-Glutamine => NH3 + L-Glutamate  (cytosol)
   Genes: 1414 or 2730 or 1413

18. L-glutamate 1-carboxy-lyase (4-aminobutanoate-forming), EC 4.1.1.15
   L-Glutamate + H+ => CO2 + GABA  (cytosol)
   Genes: 3575

19. (S)-1-pyrroline-5-carboxylate:NADP+ oxidoreductase, EC 1.5.1.12
   2 H2O + NADP + 1-Pyrroline-5-carboxylate <=> NADPH + L-Glutamate + H+  (cytosol)
   Genes: 3658 or 617

20. (S)-1-pyrroline-5-carboxylate:NAD+ oxidoreductase, EC 1.5.1.12
   2 H2O + NAD + 1-Pyrroline-5-carboxylate <=> NADH + L-Glutamate + H+  (cytosol)

21. L-Asparagine amidohydrolase, EC 3.5.1.1, 3.5.1.38
   H2O + L-Asparagine => NH3 + L-Aspartate  (cytosol)
   Genes: 1767

22. L-Citrulline:L-aspartate ligase (AMP-forming), EC 6.3.4.5
   ATP + L-Aspartate + Citrulline => PPi + AMP + 2 H+ + L-Argininosuccinate  (cytosol)
   Genes: 454

23. 2-(Nomega-L-arginino)succinate arginine-lyase (fumarate-forming), EC 4.3.2.1
   L-Argininosuccinate <=> L-Arginine + Fumarate  (cytosol)
   Genes: 453

24. L-Aspartate ammonia-lyase, EC 3.5.1.38, 4.3.1.1
   L-Aspartate <=> NH3 + Fumarate  (cytosol)

25. aspartate racemase, EC 5.1.1.13
   L-Aspartate <=> D-Aspartate  (cytosol)

26. Carbon-dioxide:ammonia ligase (ADP-forming,carbamate-phosphorylating), EC 6.3.4.16, 6.3.4.16-
   H2O + 2 ATP + CO2 + NH3 => 2 ADP + Phosphate + 3 H+ + Carbamoylphosphate  (cytosol)
   Genes: 928

Genes: 2630, 2756, 1227, 2222, 453, 2912, 1940, 1527, 3775, 1953, 3868, 3079, 928, 1414, 2730, 1413, 3136, 1798, 3033, 3034, 2098, 2073, 2183, 3575, 454, 1767, 3658, 617

Subsystem: Alanine, aspartate and glutamate metabolism